One subsystem of KBase model GCF_000010605.1, a genome-scale metabolic model of Streptomyces griseus subsp. griseus NBRC 13350: 6 reactions and 25 genes.
The model file names no subsystems; reactions are grouped by the subsystem or pathway that their identifiers have in BiGG, VMH, KEGG or MetaCyc, so a group may be only a fragment of its pathway.

1. 3-Oxopropanoate:NAD+ oxidoreductase (decarboxylating, CoA-acetylating), EC 1.2.1.18, 1.2.1.27
   NAD + CoA + 3-Oxopropanoate <-> NADH + CO2 + Acetyl-CoA  (cytosol)
   Genes: SGR_RS24085 or SGR_RS05925

2. L-Alanine:3-oxopropanoate aminotransferase, EC 2.6.1.18
   L-Alanine + 3-Oxopropanoate <-> Pyruvate + beta-Alanine  (cytosol)
   Genes: SGR_RS09060

3. 3-aminopropanal:NAD+ oxidoreductase, EC 1.2.1.-, 1.2.1.19, 1.2.1.3
   NADH + 2 H+ + beta-Alanine <-> H2O + NAD + 3-Aminopropanal  (cytosol)
   Genes: SGR_RS20990 and SGR_RS12970 and SGR_RS13575 and SGR_RS30305 and SGR_RS30935 and SGR_RS01705 and SGR_RS08955 and SGR_RS12965 and SGR_RS01650 and SGR_RS31995 and SGR_RS07500 and SGR_RS25820 and SGR_RS28905 and SGR_RS20205 and SGR_RS16180

4. (R)-Pantoate:beta-alanine ligase (AMP-forming), EC 6.3.2.1
   ATP + beta-Alanine + Pantoate -> PPi + AMP + 2 H+ + PAN  (cytosol)
   Genes: SGR_RS20395

5. 3-Hydroxypropionyl-CoA hydro-lyase, EC 4.2.1.116, 4.2.1.17
   3-Hydroxypropanoyl-CoA <-> H2O + Acrylyl-CoA  (cytosol)
   Genes: SGR_RS10255 and SGR_RS15040 and SGR_RS07230 and SGR_RS07675 and SGR_RS34125

6. L-aspartate 1-carboxy-lyase (beta-alanine-forming), EC 4.1.1.11, 4.1.1.15
   L-Aspartate + H+ -> CO2 + beta-Alanine  (cytosol)
   Genes: SGR_RS03725

Subsystem: beta-Alanine metabolism